Pathway: Fructose and mannose metabolism - Helicobacter pylori B8
KEGG pathway hpl00051
Organism: Helicobacter pylori B8 (Prokaryotes > Bacteria > Campylobacterota > Helicobacter)
Genes are placed on KEGG's reference pathway by orthology. The organism may not use every step.
Class: Metabolism > Carbohydrate metabolism

GDP-L-Fuc biosynthesis, GDP-Man => GDP-L-Fuc (module M01016, complete in this genome):
1. GDP-mannose => GDP-4-dehydro-6-deoxy-D-mannose. GDP-mannose <=> GDP-4-dehydro-6-deoxy-D-mannose + H2O (R00888, EC 4.2.1.47). Catalysed by GDPmannose 4,6-dehydratase: gmd (HPB8_1581).
2. GDP-4-dehydro-6-deoxy-D-mannose => GDP-L-fucose. GDP-L-fucose + NADP+ <=> GDP-4-dehydro-6-deoxy-D-mannose + NADPH + H+ (R05692, EC 1.1.1.271). Catalysed by GDP-L-fucose synthase: fcl (HPB8_1580).

GDP-Man biosynthesis, Man => GDP-Man (module M01015, partly present):
1. D-Mannose => D-Mannose 6-phosphate. Reaction R01326. No gene is listed for this step.
2. D-Mannose 6-phosphate <=> D-Mannose 1-phosphate (R01818, EC 5.4.2.8). Catalysed by phosphomannomutase / phosphoglucomutase: algC (HPB8_205).
3. D-Mannose 1-phosphate => GDP-mannose. GTP + D-Mannose 1-phosphate <=> Diphosphate + GDP-mannose (R00885, EC 2.7.7.13). Catalysed by mannose-1-phosphate guanylyltransferase: manC (HPB8_1582).

Further reactions:
* D-Fructose 1,6-bisphosphate => D-Fructose 6-phosphate. D-Fructose 1,6-bisphosphate + H2O <=> D-Fructose 6-phosphate + Orthophosphate (R00762, EC 3.1.3.11). Catalysed by fructose-1,6-bisphosphatase I: fbp (HPB8_1688).
* D-Fructose 1,6-bisphosphate <=> D-Glyceraldehyde 3-phosphate. D-Fructose 1,6-bisphosphate <=> Glycerone phosphate + D-Glyceraldehyde 3-phosphate (R01068, EC 4.1.2.13). Catalysed by fructose-bisphosphate aldolase, class II: fbaA (HPB8_1390).
* D-Glyceraldehyde 3-phosphate <=> Glycerone phosphate (R01015, EC 5.3.1.1). Catalysed by triosephosphate isomerase (TIM): tpiA (HPB8_1373).
* D-Fructose 1-phosphate <=> Glycerone phosphate + D-Glyceraldehyde (R02568, EC 4.1.2.13). Catalysed by fructose-bisphosphate aldolase, class II: fbaA.
* L-Fuculose 1-phosphate => (S)-Lactaldehyde + Glycerone phosphate. L-Fuculose 1-phosphate <=> Glycerone phosphate + (S)-Lactaldehyde (R02262, EC 4.1.2.17). Catalysed by L-fuculose-phosphate aldolase: fucA (HPB8_1453).
* D-Allose 6-phosphate <=> D-Allulose 6-phosphate (R09030, EC 5.3.1.6). Catalysed by ribose 5-phosphate isomerase B: rpiB (HPB8_770).

Modules complete in this genome:
* GDP-L-Fuc biosynthesis, GDP-Man => GDP-L-Fuc (M01016)
